One subsystem of Lactobacillus amylolyticus DSM 11664 (Tjmoutinho/Lactobacillus), a genome-scale metabolic model of Lactobacillus amylolyticus DSM 11664: 6 reactions and 1 gene.
The model file names no subsystems; reactions are grouped by the subsystem or pathway that their identifiers have in BiGG, VMH, KEGG or MetaCyc, so a group may be only a fragment of its pathway.

1. hydroxycinnamoyl-CoA:anthocyanidin 3,5-diglucoside 5-O-glucoside-6'''-O-hydroxycinnamoyltransferase, EC 2.3.1.153
   4-Coumaroyl-CoA + Pelargonin <=> CoA + Pelargonidin 3-O-beta-D-glucoside 5-O-(6-coumaroyl-beta-D-glucoside)  (cytosol)
   Genes: 585524_._3_._peg_._816

2. hydroxycinnamoyl-CoA:anthocyanidin 3,5-diglucoside 5-O-glucoside-6'''-O-hydroxycinnamoyltransferase, EC 2.3.1.153
   Caffeoyl-CoA + Cyanin <=> CoA + Cyanidin 3-glucoside 5-caffeoylglucoside  (cytosol)
   Genes: 585524_._3_._peg_._816

3. hydroxycinnamoyl-CoA:anthocyanidin 3,5-diglucoside 5-O-glucoside-6'''-O-hydroxycinnamoyltransferase, EC 2.3.1.153
   Caffeoyl-CoA + Delphin <=> CoA + Delphinidin 3-glucoside 5-caffoyl-glucoside  (cytosol)
   Genes: 585524_._3_._peg_._816

4. hydroxycinnamoyl-CoA:anthocyanidin 3,5-diglucoside 5-O-glucoside-6'''-O-hydroxycinnamoyltransferase, EC 2.3.1.153
   4-Coumaroyl-CoA + Delphin <=> CoA + Delphinidin 3-O-beta-D-glucoside 5-O-(6-coumaroyl-beta-D-glucoside)  (cytosol)
   Genes: 585524_._3_._peg_._816

5. hydroxycinnamoyl-CoA:anthocyanidin 3,5-diglucoside 5-O-glucoside-6'''-O-hydroxycinnamoyltransferase, EC 2.3.1.153
   Caffeoyl-CoA + Pelargonin <=> CoA + Pelargonidin 3-glucoside 5-caffeoylglucoside  (cytosol)
   Genes: 585524_._3_._peg_._816

6. hydroxycinnamoyl-CoA:anthocyanidin 3,5-diglucoside 5-O-glucoside-6'''-O-hydroxycinnamoyltransferase, EC 2.3.1.153
   4-Coumaroyl-CoA + Cyanin <=> CoA + Cyanidin 3-O-beta-D-glucoside 5-O-(6-coumaroyl-beta-D-glucoside)  (cytosol)
   Genes: 585524_._3_._peg_._816

Subsystem: Anthocyanin biosynthesis